Cardiolipin Biosynthesis CL(15:0/i-16:0/20:0/i-22:0) (SMP0205212)

Organism: Homo sapiens
Category: Metabolite Pathway / Metabolic

Description
Cardiolipin (CL) is an important component of the inner mitochondrial membrane where it constitutes about 20% of the total lipid composition. It is essential for the optimal function of numerous enzymes that are involved in mitochondrial energy metabolism (Wikipedia). Cardiolipin biosynthesis occurs mainly in the mitochondria, but there also exists an alternative synthesis route for CDP-diacylglycerol that takes place in the endoplasmic reticulum. This second route may supplement this pathway. All membrane-localized enzymes are coloured dark green in the image. First, dihydroxyacetone phosphate (or glycerone phosphate) from glycolysis is used by the cytosolic enzyme glycerol-3-phosphate dehydrogenase [NAD(+)] to synthesize sn-glycerol 3-phosphate. Second, the mitochondrial outer membrane enzyme glycerol-3-phosphate acyltransferase esterifies an acyl-group to the sn-1 position of sn-glycerol 3-phosphate to form 1-acyl-sn-glycerol 3-phosphate (lysophosphatidic acid or LPA). Third, the enzyme 1-acyl-sn-glycerol-3-phosphate acyltransferase converts LPA into phosphatidic acid (PA or 1,2-diacyl-sn-glycerol 3-phosphate) by esterifying an acyl-group to the sn-2 position of the glycerol backbone. PA is then transferred to the inner mitochondrial membrane to continue cardiolipin synthesis. Fourth, magnesium-dependent phosphatidate cytidylyltransferase catalyzes the conversion of PA into CDP-diacylglycerol. Fifth, CDP-diacylglycerol--glycerol-3-phosphate 3-phosphatidyltransferase synthesizes phosphatidylglycerophosphate (PGP). Sixth, phosphatidylglycerophosphatase and protein-tyrosine phosphatase dephosphorylates PGP to form phosphatidylglycerol (PG). Last, cardiolipin synthase catalyzes the synthesis of cardiolipin by transferring a phosphatidyl group from a second CDP-diacylglycerol to PG. It requires a divalent metal cation cofactor.

References
PMID 16678169, PMID 21173190, PMID 22409430, PMID 18238778, PMID 16460752, PMID 24549054, PMID 7772607, PMID 14702039, PMID 17974005